A KEGG organism pathway
Organism: Coxiella burnetii RSA 493 (Prokaryotes > Bacteria > other Gammaproteobacteria > Coxiella)
Genes are placed on KEGG's reference pathway by orthology. The organism may not use every step.

Reactions
- 1,3,4,6-Tetrachloro-1,4-cyclohexadiene => 2,4,5-Trichloro-2,5-cyclohexadiene-1-ol. 1,3,4,6-Tetrachloro-1,4-cyclohexadiene + H2O <=> 2,4,5-Trichloro-2,5-cyclohexadiene-1-ol + Hydrochloric acid (R05369, EC 3.8.1.5). Catalysed by haloalkane dehalogenase: CBU_1225.
- 2,4,5-Trichloro-2,5-cyclohexadiene-1-ol => 2,5-Dichloro-2,5-cyclohexadiene-1,4-diol. 2,4,5-Trichloro-2,5-cyclohexadiene-1-ol + H2O <=> 2,5-Dichloro-2,5-cyclohexadiene-1,4-diol + Hydrochloric acid (R05370, EC 3.8.1.5). Catalysed by haloalkane dehalogenase: CBU_1225.
- beta-1,2,3,4,5,6-Hexachlorocyclohexane => beta-2,3,4,5,6-Pentachlorocyclohexanol. beta-1,2,3,4,5,6-Hexachlorocyclohexane + H2O <=> beta-2,3,4,5,6-Pentachlorocyclohexanol + Hydrochloric acid (R07669, EC 3.8.1.5). Catalysed by haloalkane dehalogenase: CBU_1225.
- beta-2,3,4,5,6-Pentachlorocyclohexanol => beta-2,3,5,6-Tetrachloro-1,4-cyclohexanediol. beta-2,3,4,5,6-Pentachlorocyclohexanol + H2O <=> beta-2,3,5,6-Tetrachloro-1,4-cyclohexanediol + Hydrochloric acid (R07670, EC 3.8.1.5). Catalysed by haloalkane dehalogenase: CBU_1225.

Name of this pathway: Chlorocyclohexane and chlorobenzene degradation - Coxiella burnetii RSA 493
KEGG pathway cbu00361
Class: Metabolism > Xenobiotics biodegradation and metabolism
